Folate biosynthesis - Alteromonas sp. 4B03
KEGG pathway alts00790
Organism: Alteromonas sp. 4B03 (Prokaryotes > Bacteria > other Gammaproteobacteria > Alteromonas)
Derived from the reference map by orthology, which does not show that the pathway is active here.
Only part of this genome's gene assignments is listed here.
Class: Metabolism > Metabolism of cofactors and vitamins

[Reactions]
GTP => 2,5-Diamino-6-(5-phospho-D-ribosylamino)pyrimidin-4(3H)-one. GTP + 4 H2O <=> Formate + 2,5-Diamino-6-(5-phospho-D-ribosylamino)pyrimidin-4(3H)-one + 2 Orthophosphate (R00425, EC 3.5.4.25). Catalysed by 3,4-dihydroxy 2-butanone 4-phosphate synthase / GTP cyclohydrolase II: ribBA (VYL94_12995).
7-Carboxy-7-carbaguanine => 7-Cyano-7-carbaguanine. 2 ATP + Ammonia + 7-Carboxy-7-carbaguanine <=> 2 AMP + 2 Diphosphate + 7-Cyano-7-carbaguanine (R09978, EC 6.3.4.20). Catalysed by 7-cyano-7-deazaguanine synthase: queC (VYL94_05775).
Chorismate => 4-Amino-4-deoxychorismate. Chorismate + L-Glutamine <=> 4-Amino-4-deoxychorismate + L-Glutamate (R01716, EC 2.6.1.85). Catalysed by para-aminobenzoate synthetase component I: pabB (VYL94_09825).
